# Cardiolipin Biosynthesis CL(22:5(4Z,7Z,10Z,13Z,16Z)/20:5(5Z,8Z,11Z,14Z,17Z)/20:5(5Z,8Z,11Z,14Z,17Z)/18:2(9Z,12Z)) (SMP0338301)

Organism: Mus musculus
Category: Metabolite Pathway / Metabolic

## Reactions among these elements
1. Dihydroxyacetone phosphate + NADH => Glycerol 3-phosphate + NAD; catalysed by Glycerol-3-phosphate dehydrogenase [NAD(+)], cytoplasmic (Gpd1)
2. Osbondoyl-CoA + Glycerol 3-phosphate => Coenzyme A + LysoPA(22:5(4Z,7Z,10Z,13Z,16Z)/0:0); catalysed by Glycerol-3-phosphate acyltransferase (Gpam)

## Proteins
Glycerol-3-phosphate dehydrogenase [NAD(+)], cytoplasmic (Gpd1, P13707); Glycerol-3-phosphate dehydrogenase [NAD(+)], cytoplasmic (Gpd1, Q5DTS5); 1-Acyl-sn-glycerol-3-phosphate acyltransferase epsilon (Agpat5, Q9D1E8); 1-acyl-sn-glycerol-3-phosphate acyltransferase epsilon (Agpat5, Q8CGN6); Phosphatidate cytidylyltransferase 2 (Cds2, Q99L43); Phosphatidate cytidylyltransferase 2 (Cds2, Q6NSU1); CDP-diacylglycerol--glycerol-3-phosphate 3-phosphatidyltransferase, mitochondrial (Pgs1, Q8BHF7); CDP-diacylglycerol--glycerol-3-phosphate 3-phosphatidyltransferase, mitochondrial (Pgs1, Q8R4R7); Phosphatidylglycerophosphatase and protein-tyrosine phosphatase 1 (Ptpmt1, Q66GT5); Phosphatidylglycerophosphatase and protein-tyrosine phosphatase 1 (Ptpmt1, Q9D622); Glycerol-3-phosphate acyltransferase; Cardiolipin synthase

## Genes in the diagram
Gpam, Crls1

## Metabolites
Coenzyme A; Cytidine monophosphate; Cytidine triphosphate; Dihydroxyacetone phosphate; Eicosapentaenoyl-CoA; Glycerol 3-phosphate; Hydrogen Ion; LysoPA(22:5(4Z,7Z,10Z,13Z,16Z)/0:0); NAD; NADH; Osbondoyl-CoA; PA(22:5(4Z,7Z,10Z,13Z,16Z)/20:5(5Z,8Z,11Z,14Z,17Z)); PG(16:0/16:0); Phosphate; Pyrophosphate; Water

## Description
Cardiolipin (CL) is an important component of the inner mitochondrial membrane where it constitutes about 20% of the total lipid composition. It is essential for the optimal function of numerous enzymes that are involved in mitochondrial energy metabolism (Wikipedia). Cardiolipin biosynthesis occurs mainly in the mitochondria, but there also exists an alternative synthesis route for CDP-diacylglycerol that takes place in the endoplasmic reticulum. This second route may supplement this pathway. All membrane-localized enzymes are coloured dark green in the image. First, dihydroxyacetone phosphate (or glycerone phosphate) from glycolysis is used by the cytosolic enzyme glycerol-3-phosphate dehydrogenase [NAD(+)] to synthesize sn-glycerol 3-phosphate. Second, the mitochondrial outer membrane enzyme glycerol-3-phosphate acyltransferase esterifies an acyl-group to the sn-1 position of sn-glycerol 3-phosphate to form 1-acyl-sn-glycerol 3-phosphate (lysophosphatidic acid or LPA). Third, the enzyme 1-acyl-sn-glycerol-3-phosphate acyltransferase converts LPA into phosphatidic acid (PA or 1,2-diacyl-sn-glycerol 3-phosphate) by esterifying an acyl-group to the sn-2 position of the glycerol backbone. PA is then transferred to the inner mitochondrial membrane to continue cardiolipin synthesis. Fourth, magnesium-dependent phosphatidate cytidylyltransferase catalyzes the conversion of PA into CDP-diacylglycerol. Fifth, CDP-diacylglycerol--glycerol-3-phosphate 3-phosphatidyltransferase synthesizes phosphatidylglycerophosphate (PGP). Sixth, phosphatidylglycerophosphatase and protein-tyrosine phosphatase dephosphorylates PGP to form phosphatidylglycerol (PG). Last, cardiolipin synthase catalyzes the synthesis of cardiolipin by transferring a phosphatidyl group from a second CDP-diacylglycerol to PG. It requires a divalent metal cation cofactor.

## References
PMID 3027100, PMID 3755721, PMID 3015943, PMID 1721057, PMID 16682971, PMID 16141072